allWorkspace (diCenzo-GC/Tn-Core): Riboflavin metabolism
Organism: an organism or community that the file does not name
9 reactions and 7 genes.
The model file names no subsystems; reactions are grouped by the subsystem or pathway that their identifiers have in BiGG, VMH, KEGG or MetaCyc, so a group may be only a fragment of its pathway.

reaction | equation | compartment | EC | gene rule | PMID
rxn02474_c0: 5-amino-6-(5-phosphoribitylamino)uracil:NADP+ 1'-oxidoreductase | NADP + 5-Amino-6--5-phosphoribitylaminouracil <=> H+ + NADPH + 5-Amino-6--5-phosphoribosylaminouracil | cytosol | 1.1.1.193 | smc01772 | -
rxn00300_c0: GTP 7,8-8,9-dihydrolase (pyrophosphate-forming) | 3 H2O + GTP => H+ + PPi + Formate + 2,5-Diamino-6-(5'-phosphoribosylamino)-4-pyrimidineone | cytosol | 3.5.4.25 | smc00008 | -
rxn02475_c0: 2,5-Diamino-6-hydroxy-4-(5-phosphoribosylamino)-pyrimidine | H+ + H2O + 2,5-Diamino-6-(5'-phosphoribosylamino)-4-pyrimidineone => NH3 + 5-Amino-6--5-phosphoribosylaminouracil | cytosol | 3.5.4.26 | (smc01772 and smc01772) or smc02414 | -
rxn05040_c0: 3,4-Dihydroxy-2-butanone 4-phosphate synthase | D-Ribulose5-phosphate => H+ + Formate + 3-4-dihydroxy-2-butanone4-phosphate | cytosol | 4.1.99.12 | smc00008 and smc00008 | -
rxn03080_c0: 6,7-Dimethyl-8-(1-D-ribityl)lumazine:6,7-dimethyl-8-(1-D-ribityl) | 4--1-D-Ribitylamino-5-aminouracil + 3-4-dihydroxy-2-butanone4-phosphate <=> H+ + 2 H2O + Phosphate + 6-7-Dimethyl-8--1-D-ribityllumazine | cytosol | 2.5.1.78 | smc01609 or smc01777 | -
rxn00048_c0: 6,7-Dimethyl-8-(1-D-ribityl)lumazine:6,7-dimethyl-8-(1-D-ribityl) | 2 6-7-Dimethyl-8--1-D-ribityllumazine => Riboflavin + 4--1-D-Ribitylamino-5-aminouracil | cytosol | 2.5.1.9 | smc01773 | -
rxn00392_c0: ATP:riboflavin 5'-phosphotransferase | ATP + Riboflavin <=> ADP + FMN | cytosol | 2.7.1.26 | smc00909 and smc00909 | -
rxn00122_c0: ATP:FMN adenylyltransferase | ATP + FMN => PPi + FAD | cytosol | 2.7.7.2 | smc00909 and smc00909 | -
rxn05039_c0: pyrimidine phosphatase | H2O + 5-Amino-6--5-phosphoribitylaminouracil => H+ + Phosphate + 4--1-D-Ribitylamino-5-aminouracil | cytosol | 3.1.3.-, 3.1.3.104 | unknown gene | -

Genes: smc01772, smc00909, smc02414, smc00008, smc01609, smc01777, smc01773